SRR9220645.asm1 (Gibbons-Lab/2021_microbiome_course_data): Folate biosynthesis
Organism: an organism or community that the file does not name
6 reactions and 1 gene.
The model file names no subsystems; reactions are grouped by the subsystem or pathway that their identifiers have in BiGG, VMH, KEGG or MetaCyc, so a group may be only a fragment of its pathway.

- 4-aminobenzoate-glutamate + H2O + H+ ⇌ 4-Aminobenzoate + D-Glutamate in the cytosol. DACL, no gene assigned.
- 2 Amino 4 hydroxy 6 hydroxymethyl 7 8 dihydropteridine + 4-Aminobenzoate → Dihydropteroate + H2O in the cytosol. Dihydropteroate synthase, no gene assigned.
- Folate + H+ + NADH → 7,8-Dihydrofolate + NAD+ in the cytosol. Dihydrofolate:NAD+ oxidoreductase (EC 1.5.1.3), encoded by k141_127_64.
- Dihydroneopterin → 2 Amino 4 hydroxy 6 hydroxymethyl 7 8 dihydropteridine + Glycolaldehyde in the cytosol. Dihydroneopterin aldolase, no gene assigned.
- Folate + 2 H+ + 2 NADH → 2 NAD+ + 5,6,7,8-Tetrahydrofolate in the cytosol. 5,6,7,8-Tetrahydrofolate:NAD+ oxidoreductase (EC 1.5.1.3), encoded by k141_127_64.
- Folate + 2 H+ + 2 NADPH → 2 NADP+ + 5,6,7,8-Tetrahydrofolate in the cytosol. 5,6,7,8-Tetrahydrofolate:NADP+ oxidoreductase (EC 1.5.1.3), encoded by k141_127_64.